Exchange and demand reactions in an organism or community that the file does not name
Subsystem of SRR22360819_bin.20 (ParkinsonLab/Chicken_microbiome), a genome-scale metabolic model of an organism or community that the file does not name. It holds 142 reactions.

Boundary reactions, extracellular space, both ways: Phosphate; L-Glutamate; Zn2+; L-Lysine; L-Arginine; Choline; L-Leucine; Galactose; L-Histidine; L-Proline; Co2+; Xylose; L-Valine; L-Threonine; L-Arabinose; L-Isoleucine; fe3; Na+; L-Alanine; L-Methionine; BIOT; L-Cysteine; L-Asparagine; Ca2+; Fe2+; Glycine; K+; Sulfate; Cl-; Cu2+; L-Serine; D-Mannose; Stachyose; Folate; starch (n=27, 3xalpha1-6, 23xalpha1-4)-e0; Maltooctaose-e0; Maltotridecaose-e0; starch (n=19, 3xalpha1-6, 15xalpha1-4)-e0; Maltohexaose-e0; Maltoundecaose-e0; Cellulose-e0; Urea; Mg; Mn2+; L-Tryptophan; L-Phenylalanine; L-Tyrosine; ocdca; Thiamin; Riboflavin; PAN; Sucrose; N-Acetyl-D-glucosamine; N-Acetyl-beta-D-glucosaminyl-1,6-(N-acetyl-beta-D-glucosaminyl-1,3)- N-acetyl-D-galactosaminyl-R; N-Acetyl-beta-D-glucosaminyl-1,3-N-acetyl-D-galactosaminyl-R.
Boundary reactions, extracellular space, leaves the system: D-Glucose; Heme; L-Aspartate; L-Glutamine; Ornithine; D-Ribose; Putrescine; Maltose; Ni2+; Spermidine; H+; Cytidine; Uridine; Guanosine; L-Malate; Citrate; Inosine; Adenosine; Acetate; CELB; D-Fructose; Fumarate; L-Inositol; LACT; Amylotriose; Molybdate; PPi; Succinate; Xanthosine; L-Fucose; Deoxyguanosine; Deoxyuridine; Maltotetraose; D-Arabinose; Maltoheptaose; TRHL; Maltodextrin; Benzoate; Taurine; Itaconate; GABA; D-Mannitol; Deoxycholate; beta-Lactose; Lacto-N-biose; H2O; Cholate; (5beta,7alpha,12alpha)-7,12-dihydroxy-3-oxocholan-24-oate; NH3; CO2; O2; 5-Methylthio-D-ribose; Propionate; (R)-1,2-Propanediol; 1,2-Propanediol; Acetaldehyde; HCN; DMSO; Methyl sulfide; Ethanol; Formaldehyde; D-Glyceraldehyde; H2O2; H2S; H2; indol; Nitrous oxide; NO; Propanal; (CH3)3NO; MTTL; Methane; CO; Methanol; N2; hn; n-Butanol; Acetone; 1,3-Propanediol; GLUM; CoA; GTP; Uracil; XAN; Glycogen.
Boundary reactions, cytosol, leaves the system: p-Cresol; Biomass.